A KEGG organism pathway
Organism: Mycobacterium leprae Br4923 (Prokaryotes > Bacteria > Actinomycetota > Mycobacterium)
Derived from the reference map by orthology, which does not show that the pathway is active here.
Only part of this genome's gene assignments is listed here. (part 2 of 6)

[Reaction sequence 10]
(2) dADP <=> dATP. ATP + dADP <=> ADP + dATP (R01137, EC 2.7.4.6). Catalysed by nucleoside-diphosphate kinase: ndk (MLBr01469).
(3) New starting compound: GDP <=> dGDP. dGDP + Thioredoxin disulfide + H2O <=> GDP + Thioredoxin (R02019, EC 1.17.4.1). Catalysed by ribonucleoside-diphosphate reductase alpha chain: nrdE; ribonucleoside-diphosphate reductase beta chain: nrdF.
(4) dGDP <=> dGTP. ATP + dGDP <=> ADP + dGTP (R01857, EC 2.7.4.6). Catalysed by nucleoside-diphosphate kinase: ndk.
(5) New starting compound: CDP <=> dCDP. dCDP + Thioredoxin disulfide + H2O <=> Thioredoxin + CDP (R02024, EC 1.17.4.1). Catalysed by ribonucleoside-diphosphate reductase alpha chain: nrdE; ribonucleoside-diphosphate reductase beta chain: nrdF.
(6) dCDP <=> dCTP. ATP + dCDP <=> ADP + dCTP (R02326, EC 2.7.4.6). Catalysed by nucleoside-diphosphate kinase: ndk.
(7) New starting compound: UDP <=> dUDP. dUDP + Thioredoxin disulfide + H2O <=> Thioredoxin + UDP (R02018, EC 1.17.4.1). Catalysed by ribonucleoside-diphosphate reductase alpha chain: nrdE; ribonucleoside-diphosphate reductase beta chain: nrdF.
(8) dUDP <=> dUTP. ATP + dUDP <=> ADP + dUTP (R02331, EC 2.7.4.6). Catalysed by nucleoside-diphosphate kinase: ndk.

[Reaction sequence 11]
(1) UDP <=> dUDP. Reaction R02018 (nrdE, nrdF), as in step 7 of reaction sequence 10.
(2) dUDP <=> dUTP. Reaction R02331 (ndk), as in step 8 of reaction sequence 10.
(3) dUTP <=> dUMP. dUTP + H2O <=> dUMP + Diphosphate (R02100, EC 3.6.1.23). Catalysed by dUTP diphosphatase: dut (MLBr01028).
(4) dUMP <=> dTMP. dUMP + 5,10-Methylenetetrahydrofolate <=> Dihydrofolate + dTMP (R02101, EC 2.1.1.45). Catalysed by thymidylate synthase: thyA (MLBr01519). Alternatively: 5,10-Methylenetetrahydrofolate + dUMP + NADPH + H+ <=> Tetrahydrofolate + dTMP + NADP+ (R06613, EC 2.1.1.148). Catalysed by thymidylate synthase (FAD): MLBr01514.
(5) dTMP <=> dTDP. ATP + dTMP <=> ADP + dTDP (R02094, EC 2.7.4.9). Catalysed by dTMP kinase: tmk (MLBr00772).
(6) dTDP <=> dTTP. ATP + dTDP <=> ADP + dTTP (R02093, EC 2.7.4.6). Catalysed by nucleoside-diphosphate kinase: ndk.

[Reaction sequence 12]
(1) D-Fructose 6-phosphate <=> D-Glucosamine 6-phosphate. L-Glutamine + D-Fructose 6-phosphate <=> L-Glutamate + D-Glucosamine 6-phosphate (R00768, EC 2.6.1.16). Catalysed by glutamine---fructose-6-phosphate transaminase (isomerizing): glmS (MLBr00371).
(2) D-Glucosamine 6-phosphate <=> alpha-D-Glucosamine 1-phosphate. alpha-D-Glucosamine 1-phosphate <=> D-Glucosamine 6-phosphate (R02060, EC 5.4.2.10). Catalysed by phosphoglucosamine mutase: mrsA (MLBr00366).
(3) alpha-D-Glucosamine 1-phosphate <=> N-Acetyl-alpha-D-glucosamine 1-phosphate. Acetyl-CoA + alpha-D-Glucosamine 1-phosphate <=> CoA + N-Acetyl-alpha-D-glucosamine 1-phosphate (R05332, EC 2.3.1.157). Catalysed by bifunctional UDP-N-acetylglucosamine pyrophosphorylase / glucosamine-1-phosphate N-acetyltransferase: glmU (MLBr00249).
(4) N-Acetyl-alpha-D-glucosamine 1-phosphate <=> UDP-N-acetyl-alpha-D-glucosamine. UTP + N-Acetyl-alpha-D-glucosamine 1-phosphate <=> Diphosphate + UDP-N-acetyl-alpha-D-glucosamine (R00416, EC 2.7.7.23). Catalysed by bifunctional UDP-N-acetylglucosamine pyrophosphorylase / glucosamine-1-phosphate N-acetyltransferase: glmU.
(5) UDP-N-acetyl-alpha-D-glucosamine <=> UDP-N-acetyl-3-(1-carboxyvinyl)-D-glucosamine. Phosphoenolpyruvate + UDP-N-acetyl-alpha-D-glucosamine <=> UDP-N-acetyl-3-(1-carboxyvinyl)-D-glucosamine + Orthophosphate (R00660, EC 2.5.1.7). Catalysed by UDP-N-acetylglucosamine 1-carboxyvinyltransferase: murA (MLBr01150).
(6) UDP-N-acetyl-3-(1-carboxyvinyl)-D-glucosamine <=> UDP-N-acetylmuramate. UDP-N-acetylmuramate + NAD+ <=> UDP-N-acetyl-3-(1-carboxyvinyl)-D-glucosamine + NADH + H+ (R03191, EC 1.3.1.98). Catalysed by UDP-N-acetylmuramate dehydrogenase: murB (MLBr02447). Alternatively: UDP-N-acetylmuramate + NADP+ <=> UDP-N-acetyl-3-(1-carboxyvinyl)-D-glucosamine + NADPH + H+ (R03192, EC 1.3.1.98). Catalysed by UDP-N-acetylmuramate dehydrogenase: murB.

[Reaction sequence 13]
(1) Acetyl-CoA + Oxaloacetate <=> Citrate. Reaction R00351 (gltA2), as in step 1 of reaction sequence 2.
(2) Citrate <=> cis-Aconitate. Reaction R01325 (acn), as in step 2 of reaction sequence 2.
(3) cis-Aconitate <=> Isocitrate. Reaction R01900 (acn), as in step 2 of reaction sequence 2.
(4) Isocitrate <=> Glyoxylate. Isocitrate <=> Succinate + Glyoxylate (R00479, EC 4.1.3.1). Catalysed by isocitrate/methylisocitrate lyase: aceA (MLBr01985).
(5) Acetyl-CoA + Glyoxylate <=> (S)-Malate. (S)-Malate + CoA <=> Acetyl-CoA + H2O + Glyoxylate (R00472, EC 2.3.3.9). Catalysed by malate synthase: glcB (MLBr02069).
(6) (S)-Malate <=> Oxaloacetate. Reaction R00342 (mdh), as in step 10 of reaction sequence 2.

[Reaction sequence 14]
(1) Very-long-chain acyl-CoA <=> Very-long-chain alpha-carboxyacyl-CoA. ATP + Very-long-chain acyl-CoA + HCO3- <=> ADP + Orthophosphate + Very-long-chain alpha-carboxyacyl-CoA (R13256, EC 6.4.1.-). Catalysed by acetyl-CoA/propionyl-CoA/long-chain acyl-CoA carboxylase, biotin carboxylase, biotin carboxyl carrier protein: bccA (MLBr00726); propionyl-CoA/long-chain acyl-CoA carboxylase carboxyl transferase subunit: accD5 (MLBr00731); acyl-CoA carboxylase epsilon subunit: MLBr00730.
(2) New starting compound: Meromycolic acid <=> Meromycoloyl-[acp Pks13]. ATP + Meromycolic acid + Acyl-carrier protein <=> AMP + Diphosphate + Meromycoloyl-[acp Pks13] (R13274, EC 6.2.1.-). Catalysed by fatty acyl-AMP ligase FadD32: fadD32 (MLBr00100).
(3) Meromycoloyl-[acp Pks13] + Very-long-chain alpha-carboxyacyl-CoA + alpha,alpha-Trehalose <=> Trehalose mycolic-beta-ketoester. Meromycoloyl-[acp] + Very-long-chain alpha-carboxyacyl-CoA + alpha,alpha-Trehalose <=> Trehalose mycolic-beta-ketoester + CoA + CO2 + Acyl-carrier protein (R13275). Catalysed by polyketide synthase 13: pks13 (MLBr00101).
(4) Trehalose mycolic-beta-ketoester <=> Trehalose monomycolate. Trehalose monomycolate + NADP+ <=> Trehalose mycolic-beta-ketoester + NADPH + H+ (R13276). Catalysed by mycolic acid reductase: MLBr00429.
(5) Trehalose monomycolate <=> Trehalose dimycolate. 2 Trehalose monomycolate <=> alpha,alpha-Trehalose + Trehalose dimycolate (R13277, EC 2.3.1.122). Catalysed by diacylglycerol O-acyltransferase / trehalose O-mycolyltransferase / mycolyltransferase Ag85: fbpA (MLBr00097), fbpB (MLBr02028), fbpC2 (MLBr02655).
(6) From the product of step 4: Trehalose monomycolate <=> mAGP. Trehalose monomycolate + AGP <=> alpha,alpha-Trehalose + mAGP (R13278, EC 2.3.1.-). Catalysed by diacylglycerol O-acyltransferase / trehalose O-mycolyltransferase / mycolyltransferase Ag85: fbpA, fbpB, fbpC2.
(7) From the product of step 4: Trehalose monomycolate + D-Glucose <=> Glucose monomycolate. Trehalose monomycolate + D-Glucose <=> alpha,alpha-Trehalose + Glucose monomycolate (R13280, EC 2.3.1.-). Catalysed by diacylglycerol O-acyltransferase / trehalose O-mycolyltransferase / mycolyltransferase Ag85: fbpA, fbpB, fbpC2.

[Reaction sequence 15]
(1) L-Glutamate <=> N-Acetyl-L-glutamate. Acetyl-CoA + L-Glutamate <=> CoA + N-Acetyl-L-glutamate (R00259, EC 2.3.1.1). Catalysed by amino-acid N-acetyltransferase: MLBr00978; glutamate N-acetyltransferase / amino-acid N-acetyltransferase: argJ (MLBr01407).
(2) N-Acetyl-L-glutamate <=> N-Acetyl-L-glutamate 5-phosphate. ATP + N-Acetyl-L-glutamate <=> ADP + N-Acetyl-L-glutamate 5-phosphate (R02649, EC 2.7.2.8). Catalysed by acetylglutamate kinase: argB (MLBr01408).
(3) N-Acetyl-L-glutamate 5-phosphate <=> N-Acetyl-L-glutamate 5-semialdehyde. N-Acetyl-L-glutamate 5-semialdehyde + Orthophosphate + NADP+ <=> N-Acetyl-L-glutamate 5-phosphate + NADPH + H+ (R03443, EC 1.2.1.38). Catalysed by N-acetyl-gamma-glutamyl-phosphate reductase: argC (MLBr01406).
(4) N-Acetyl-L-glutamate 5-semialdehyde <=> N-Acetylornithine. N-Acetylornithine + 2-Oxoglutarate <=> N-Acetyl-L-glutamate 5-semialdehyde + L-Glutamate (R02283, EC 2.6.1.11). Catalysed by acetylornithine/N-succinyldiaminopimelate aminotransferase: argD (MLBr01409).
(5) N-Acetylornithine <=> L-Ornithine. N-Acetylornithine + L-Glutamate <=> L-Ornithine + N-Acetyl-L-glutamate (R02282, EC 2.3.1.35). Catalysed by glutamate N-acetyltransferase / amino-acid N-acetyltransferase: argJ.

[Reaction sequence 16]
(1) IMP <=> Xanthosine 5'-phosphate. IMP + NAD+ + H2O <=> Xanthosine 5'-phosphate + NADH + H+ (R01130, EC 1.1.1.205). Catalysed by IMP dehydrogenase: guaB2 (MLBr00387), guaB3 (MLBr00388).
(2) Xanthosine 5'-phosphate <=> GMP. ATP + Xanthosine 5'-phosphate + Ammonia <=> AMP + Diphosphate + GMP (R01230, EC 6.3.5.2). Catalysed by GMP synthase (glutamine-hydrolysing): guaA (MLBr00395). Alternatively: ATP + Xanthosine 5'-phosphate + L-Glutamine + H2O <=> AMP + Diphosphate + GMP + L-Glutamate (R01231, EC 6.3.5.2). Catalysed by GMP synthase (glutamine-hydrolysing): guaA.
(3) GMP <=> GDP. ATP + GMP <=> ADP + GDP (R00332, EC 2.7.4.8). Catalysed by guanylate kinase: gmk (MLBr00541).
(4) GDP <=> GTP. ATP + GDP <=> ADP + GTP (R00330, EC 2.7.4.6). Catalysed by nucleoside-diphosphate kinase: ndk.

[Reaction sequence 17]
(1) UMP <=> UDP. ATP + UMP <=> ADP + UDP (R00158, EC 2.7.4.22). Catalysed by uridylate kinase: MLBr01591.
(2) UDP <=> UTP. ATP + UDP <=> ADP + UTP (R00156, EC 2.7.4.6). Catalysed by nucleoside-diphosphate kinase: ndk.
(3) UTP <=> CTP. ATP + UTP + Ammonia <=> ADP + Orthophosphate + CTP (R00571, EC 6.3.4.2). Catalysed by CTP synthase: pyrG (MLBr01363). Alternatively: ATP + UTP + L-Glutamine + H2O <=> ADP + Orthophosphate + CTP + L-Glutamate (R00573, EC 6.3.4.2). Catalysed by CTP synthase: pyrG.
(4) CTP <=> CDP. ATP + CDP <=> ADP + CTP (R00570, EC 2.7.4.6). Catalysed by nucleoside-diphosphate kinase: ndk.

[Reaction sequence 18]
(1) L-Aspartate <=> Iminoaspartate. L-Aspartate + Oxygen <=> Iminoaspartate + Hydrogen peroxide (R00481, EC 1.4.3.16). Catalysed by L-aspartate oxidase: nadB (MLBr01226).
(2) Iminoaspartate <=> Quinolinate. Quinolinate + 2 H2O + Orthophosphate <=> Iminoaspartate + Glycerone phosphate (R04292, EC 2.5.1.72). Catalysed by quinolinate synthase: nadA (MLBr01225).
(3) Quinolinate <=> Nicotinate D-ribonucleotide. Nicotinate D-ribonucleotide + Diphosphate + CO2 <=> Quinolinate + 5-Phospho-alpha-D-ribose 1-diphosphate (R03348, EC 2.4.2.19). Catalysed by nicotinate-nucleotide pyrophosphorylase (carboxylating): nadC (MLBr01227).
(4) Nicotinate D-ribonucleotide <=> Deamino-NAD+. ATP + Nicotinate D-ribonucleotide <=> Diphosphate + Deamino-NAD+ (R03005, EC 2.7.7.18). Catalysed by nicotinate-nucleotide adenylyltransferase: MLBr01454.
(5) Deamino-NAD+ <=> NAD+. ATP + Deamino-NAD+ + L-Glutamine + H2O <=> AMP + Diphosphate + NAD+ + L-Glutamate (R00257, EC 6.3.5.1). Catalysed by NAD+ synthase (glutamine-hydrolysing): MLBr01463.

[Reaction sequence 19]
(1) D-Fructose 6-phosphate + D-Glyceraldehyde 3-phosphate <=> D-Erythrose 4-phosphate + D-Xylulose 5-phosphate (R01067, EC 2.2.1.1). Catalysed by transketolase: tkt (MLBr00583).
(2) D-Erythrose 4-phosphate + D-Fructose 6-phosphate <=> Sedoheptulose 7-phosphate + D-Glyceraldehyde 3-phosphate. Sedoheptulose 7-phosphate + D-Glyceraldehyde 3-phosphate <=> D-Erythrose 4-phosphate + D-Fructose 6-phosphate (R08575, EC 2.2.1.2). Catalysed by transaldolase: tal (MLBr00582).
(3) Sedoheptulose 7-phosphate + D-Glyceraldehyde 3-phosphate <=> D-Ribose 5-phosphate + D-Xylulose 5-phosphate (R01641, EC 2.2.1.1). Catalysed by transketolase: tkt.
(4) D-Xylulose 5-phosphate <=> D-Ribulose 5-phosphate. D-Ribulose 5-phosphate <=> D-Xylulose 5-phosphate (R01529, EC 5.1.3.1). Catalysed by ribulose-phosphate 3-epimerase: rpe (MLBr00554).
(5) D-Ribulose 5-phosphate <=> D-Ribose 5-phosphate. D-Ribose 5-phosphate <=> D-Ribulose 5-phosphate (R01056, EC 5.3.1.6). Catalysed by ribose 5-phosphate isomerase B: MLBr01484.

[Reaction sequence 20]
(1) Pantothenate <=> D-4'-Phosphopantothenate. ATP + Pantothenate <=> ADP + D-4'-Phosphopantothenate (R03018, EC 2.7.1.33). Catalysed by type I pantothenate kinase: coaA (MLBr01954); type III pantothenate kinase: MLBr00232.
(2) D-4'-Phosphopantothenate <=> (R)-4'-Phosphopantothenoyl-L-cysteine. CTP + D-4'-Phosphopantothenate + L-Cysteine <=> CMP + Diphosphate + (R)-4'-Phosphopantothenoyl-L-cysteine (R04231, EC 6.3.2.5). Catalysed by phosphopantothenoylcysteine decarboxylase / phosphopantothenate---cysteine ligase: dfp (MLBr00543).
(3) (R)-4'-Phosphopantothenoyl-L-cysteine <=> Pantetheine 4'-phosphate. (R)-4'-Phosphopantothenoyl-L-cysteine <=> Pantetheine 4'-phosphate + CO2 (R03269, EC 4.1.1.36). Catalysed by phosphopantothenoylcysteine decarboxylase / phosphopantothenate---cysteine ligase: dfp.
(4) Pantetheine 4'-phosphate <=> Dephospho-CoA. ATP + Pantetheine 4'-phosphate <=> Diphosphate + Dephospho-CoA (R03035, EC 2.7.7.3). Catalysed by pantetheine-phosphate adenylyltransferase: coaD (MLBr01663).
(5) Dephospho-CoA <=> CoA. ATP + Dephospho-CoA <=> ADP + CoA (R00130, EC 2.7.1.24). Catalysed by dephospho-CoA kinase: MLBr01383.

[Reaction sequence 21]
(1) Pimeloyl-[acyl-carrier protein] <=> 8-Amino-7-oxononanoate. Pimeloyl-[acyl-carrier protein] + L-Alanine <=> 8-Amino-7-oxononanoate + Acyl-carrier protein + CO2 (R10124, EC 2.3.1.47). Catalysed by 8-amino-7-oxononanoate synthase: bioF (MLBr01217).
(2) New starting compound: Pimeloyl-CoA <=> 8-Amino-7-oxononanoate. Pimeloyl-CoA + L-Alanine <=> 8-Amino-7-oxononanoate + CoA + CO2 (R03210, EC 2.3.1.47). Catalysed by 8-amino-7-oxononanoate synthase: bioF.
(3) 8-Amino-7-oxononanoate <=> 7,8-Diaminononanoate. S-Adenosyl-L-methionine + 8-Amino-7-oxononanoate <=> S-Adenosyl-4-methylthio-2-oxobutanoate + 7,8-Diaminononanoate (R03231, EC 2.6.1.62). Catalysed by adenosylmethionine---8-amino-7-oxononanoate aminotransferase: bioA (MLBr01216).
(4) 7,8-Diaminononanoate <=> Dethiobiotin. ATP + 7,8-Diaminononanoate + CO2 <=> ADP + Orthophosphate + Dethiobiotin (R03182, EC 6.3.3.3). Catalysed by dethiobiotin synthetase: bioD (MLBr01218).
(5) Dethiobiotin <=> Biotin. Dethiobiotin + Sulfur donor + 2 S-Adenosyl-L-methionine + 2 e- + 2 H+ <=> Biotin + 2 L-Methionine + 2 5'-Deoxyadenosine (R01078, EC 2.8.1.6). Catalysed by biotin synthase: bioB (MLBr01220).

[Reaction sequence 22]
(1) Decaprenol phosphate + UDP-N-acetyl-D-glucosamine <=> GlcNAc-pyrophosphoryldecaprenol. UDP-N-acetyl-D-glucosamine + Decaprenol phosphate <=> UMP + GlcNAc-pyrophosphoryldecaprenol (R12075, EC 2.7.8.35). Catalysed by UDP-GlcNAc:undecaprenyl-phosphate/decaprenyl-phosphate GlcNAc-1-phosphate transferase: MLBr01137.
(2) GlcNAc-pyrophosphoryldecaprenol + dTDP-L-rhamnose <=> Rhamnosyl-N-acetyl-glucosaminyl-decaprenyl diphosphate. dTDP-L-rhamnose + GlcNAc-pyrophosphoryldecaprenol <=> dTDP + Rhamnosyl-N-acetyl-glucosaminyl-decaprenyl diphosphate (R12077, EC 2.4.1.289). Catalysed by N-acetylglucosaminyl-diphospho-decaprenol L-rhamnosyltransferase: wbbL (MLBr00752).
(3) Rhamnosyl-N-acetyl-glucosaminyl-decaprenyl diphosphate + UDP-alpha-D-galactofuranose <=> Glycolipid 3. UDP-alpha-D-galactofuranose + Rhamnosyl-N-acetyl-glucosaminyl-decaprenyl diphosphate <=> UDP + Glycolipid 3 (R12078, EC 2.4.1.287). Catalysed by rhamnopyranosyl-N-acetylglucosaminyl-diphospho-decaprenol beta-1,3/1,4-galactofuranosyltransferase: rfbE (MLBr00113).
(4) Glycolipid 3 <=> Glycolipid 4. UDP-alpha-D-galactofuranose + Glycolipid 3 <=> UDP + Glycolipid 4 (R12079, EC 2.4.1.287). Catalysed by rhamnopyranosyl-N-acetylglucosaminyl-diphospho-decaprenol beta-1,3/1,4-galactofuranosyltransferase: rfbE.
(5) Glycolipid 4 <=> Glycolipid 5. UDP-alpha-D-galactofuranose + Glycolipid 4 <=> UDP + Glycolipid 5 (R12080, EC 2.4.1.288). Catalysed by galactofuranosylgalactofuranosylrhamnosyl-N-acetylglucosaminyl-diphospho-decaprenol beta-1,5/1,6-galactofuranosyltransferase: MLBr00093.

[Reaction sequence 23]
(1) IMP <=> N6-(1,2-Dicarboxyethyl)-AMP. GTP + IMP + L-Aspartate <=> GDP + Orthophosphate + N6-(1,2-Dicarboxyethyl)-AMP (R01135, EC 6.3.4.4). Catalysed by adenylosuccinate synthase: purA (MLBr00280).
(2) N6-(1,2-Dicarboxyethyl)-AMP <=> AMP. N6-(1,2-Dicarboxyethyl)-AMP <=> Fumarate + AMP (R01083, EC 4.3.2.2). Catalysed by adenylosuccinate lyase: purB.
(3) AMP <=> ADP. ATP + AMP <=> 2 ADP (R00127, EC 2.7.4.3). Catalysed by adenylate kinase: adk (MLBr01832).
(4) ADP <=> ATP. ATP + NDP <=> ADP + Nucleoside triphosphate (R00331, EC 2.7.4.6). Catalysed by nucleoside-diphosphate kinase: ndk.

[Reaction sequence 24]
(1) Glycine + Lipoylprotein <=> [Protein]-S8-aminomethyldihydrolipoyllysine + CO2 (R03425, EC 1.4.4.2). Catalysed by glycine cleavage system P protein (glycine dehydrogenase): gcvB (MLBr02072).
(2) [Protein]-S8-aminomethyldihydrolipoyllysine + Tetrahydrofolate <=> Dihydrolipoylprotein + 5,10-Methylenetetrahydrofolate + Ammonia (R04125, EC 2.1.2.10). Catalysed by glycine cleavage system T protein (aminomethyltransferase): gcvT (MLBr00865).
(3) Dihydrolipoylprotein <=> Lipoylprotein. Dihydrolipoylprotein + NAD+ <=> Lipoylprotein + NADH + H+ (R03815, EC 1.8.1.4). Catalysed by dihydrolipoyl dehydrogenase: lpd.
(4) From the substrate of step 2: Glycine + Tetrahydrofolate <=> Ammonia + 5,10-Methylenetetrahydrofolate. Glycine + Tetrahydrofolate + NAD+ <=> 5,10-Methylenetetrahydrofolate + Ammonia + CO2 + NADH + H+ (R01221, EC 1.4.1.27). Catalysed by glycine cleavage system P protein (glycine dehydrogenase): gcvB; dihydrolipoyl dehydrogenase: lpd; glycine cleavage system T protein (aminomethyltransferase): gcvT; glycine cleavage system H protein: gcvH (MLBr02077).

[Reaction sequence 25]
(1) 3-Methyl-2-oxobutanoic acid + Acetyl-CoA <=> alpha-Isopropylmalate. alpha-Isopropylmalate + CoA <=> Acetyl-CoA + 3-Methyl-2-oxobutanoic acid + H2O (R01213, EC 2.3.3.13). Catalysed by 2-isopropylmalate synthase: leuA (MLBr02324).
(2) alpha-Isopropylmalate => (2R,3S)-3-Isopropylmalate. alpha-Isopropylmalate <=> 2-Isopropylmaleate + H2O (R03968, EC 4.2.1.33). Catalysed by 3-isopropylmalate/(R)-2-methylmalate dehydratase large subunit: leuC (MLBr01685); 3-isopropylmalate/(R)-2-methylmalate dehydratase small subunit: leuD (MLBr01684). Then: (2R,3S)-3-Isopropylmalate <=> 2-Isopropylmaleate + H2O (R04001, EC 4.2.1.33). Catalysed by 3-isopropylmalate/(R)-2-methylmalate dehydratase large subunit: leuC; 3-isopropylmalate/(R)-2-methylmalate dehydratase small subunit: leuD.
(3) (2R,3S)-3-Isopropylmalate <=> 4-Methyl-2-oxopentanoate. (2R,3S)-3-Isopropylmalate + NAD+ <=> (2S)-2-Isopropyl-3-oxosuccinate + NADH + H+ (R04426, EC 1.1.1.85). Catalysed by 3-isopropylmalate dehydrogenase: leuB (MLBr01691). Then: 4-Methyl-2-oxopentanoate + CO2 <=> (2S)-2-Isopropyl-3-oxosuccinate (R01652). Non-enzymatic.

[Reaction sequence 26]
(1) Acetyl-CoA <=> Malonyl-CoA. ATP + Acetyl-CoA + HCO3- <=> ADP + Orthophosphate + Malonyl-CoA (R00742, EC 6.4.1.2). Catalysed by acetyl-CoA carboxylase biotin carboxyl carrier protein: MLBr00802; acetyl-CoA/propionyl-CoA/long-chain acyl-CoA carboxylase, biotin carboxylase, biotin carboxyl carrier protein: bccA; acetyl-CoA/propionyl-CoA carboxylase carboxyl transferase subunit: MLBr01657.
(2) Malonyl-CoA <=> Malonyl-[acyl-carrier protein]. Malonyl-CoA + Acyl-carrier protein <=> CoA + Malonyl-[acyl-carrier protein] (R01626, EC 2.3.1.39, 2.3.1.-). Catalysed by [acyl-carrier-protein] S-malonyltransferase: fabD (MLBr01653); fatty acid synthase, bacteria type: fas.
(3) From the substrate of step 1: Acetyl-CoA <=> Acetyl-[acyl-carrier protein]. Acetyl-CoA + Acyl-carrier protein <=> CoA + Acetyl-[acyl-carrier protein] (R01624, EC 2.3.1.-). Catalysed by fatty acid synthase, bacteria type: fas.
(4) Acetyl-[acyl-carrier protein] + Malonyl-[acyl-carrier protein] <=> Acetoacetyl-[acp]. Reaction R04355 (fas), as in step 1 of reaction sequence 1.

[Reaction sequence 27]
(1) D-Glucose 1-phosphate <=> dTDP-glucose. dTTP + D-Glucose 1-phosphate <=> Diphosphate + dTDP-glucose (R02328, EC 2.7.7.24). Catalysed by glucose-1-phosphate thymidylyltransferase: rfbA (MLBr02503).
(2) dTDP-glucose <=> dTDP-4-oxo-6-deoxy-D-glucose. dTDP-glucose <=> dTDP-4-oxo-6-deoxy-D-glucose + H2O (R06513, EC 4.2.1.46). Catalysed by dTDP-glucose 4,6-dehydratase: rmlB (MLBr01964).
(3) dTDP-4-oxo-6-deoxy-D-glucose <=> dTDP-4-dehydro-beta-L-rhamnose (R06514, EC 5.1.3.13). Catalysed by dTDP-4-dehydrorhamnose 3,5-epimerase: rmlC (MLBr01965).
(4) dTDP-4-dehydro-beta-L-rhamnose <=> dTDP-L-rhamnose. dTDP-L-rhamnose + NADP+ <=> dTDP-4-dehydro-beta-L-rhamnose + NADPH + H+ (R02777, EC 1.1.1.133). Catalysed by dTDP-4-dehydrorhamnose reductase: rmlD (MLBr00751).

[Reaction sequence 28 (genes listed for only part of it)]
(1) D-Glucose 1-phosphate <=> UDP-glucose. UTP + D-Glucose 1-phosphate <=> Diphosphate + UDP-glucose (R00289, EC 2.7.7.9). Catalysed by UTP--glucose-1-phosphate uridylyltransferase: galU (MLBr00182).
(2) UDP-glucose <=> Amylose. UDP-glucose + Amylose <=> UDP + Amylose (R00292, EC 2.4.1.11). Catalysed by glycogen synthase: MLBr01715.
(3) From the substrate of step 1: D-Glucose 1-phosphate <=> ADP-glucose. ATP + D-Glucose 1-phosphate <=> Diphosphate + ADP-glucose (R00948, EC 2.7.7.27). Catalysed by glucose-1-phosphate adenylyltransferase: glgC (MLBr01069).
(4) ADP-glucose <=> Amylose. Reaction R02421.
(5) Amylose <=> Starch (R02110, EC 2.4.1.18). Catalysed by 1,4-alpha-glucan branching enzyme: MLBr01714.

[Reaction sequence 29]
(1) Octanoyl-[acp] <=> [Lipoyl-carrier protein E2]-N6-octanoyl-L-lysine. Octanoyl-[acp] + Lipoyl-carrier protein E2 <=> [Lipoyl-carrier protein E2]-N6-octanoyl-L-lysine + Acyl-carrier protein (R12427, EC 2.3.1.181). Catalysed by lipoyl(octanoyl) transferase: lipB (MLBr00859).
(2) [Lipoyl-carrier protein E2]-N6-octanoyl-L-lysine <=> Enzyme N6-(dihydrolipoyl)lysine. [Lipoyl-carrier protein E2]-N6-octanoyl-L-lysine + [Fe-S] cluster scaffold protein carrying a [4Fe-4S]2+ cluster + 2 S-Adenosyl-L-methionine + 2 Reduced [2Fe-2S] ferredoxin + 8 H+ <=> Enzyme N6-(dihydrolipoyl)lysine + [Fe-S] cluster scaffold protein + 2 Hydrogen sulfide + 4 Fe2+ + 2 L-Methionine + 2 5'-Deoxyadenosine + 2 Oxidized [2Fe-2S] ferredoxin (R12423, EC 2.8.1.8). Catalysed by lipoyl synthase: lipA (MLBr00858).
(3) From the substrate of step 1: Octanoyl-[acp] <=> [Glycine cleavage system H]-N6-octanoyl-L-lysine. Octanoyl-[acp] + Glycine cleavage system H <=> [Glycine cleavage system H]-N6-octanoyl-L-lysine + Acyl-carrier protein (R12428, EC 2.3.1.181). Catalysed by lipoyl(octanoyl) transferase: lipB.
(4) [Glycine cleavage system H]-N6-octanoyl-L-lysine <=> Dihydrolipoylprotein. [Glycine cleavage system H]-N6-octanoyl-L-lysine + [Fe-S] cluster scaffold protein carrying a [4Fe-4S]2+ cluster + 2 S-Adenosyl-L-methionine + 2 Reduced [2Fe-2S] ferredoxin + 8 H+ <=> Dihydrolipoylprotein + [Fe-S] cluster scaffold protein + 2 Hydrogen sulfide + 4 Fe2+ + 2 L-Methionine + 2 5'-Deoxyadenosine + 2 Oxidized [2Fe-2S] ferredoxin (R12424, EC 2.8.1.8). Catalysed by lipoyl synthase: lipA.

[Reaction sequence 30]
(1) 3-Phospho-D-glycerate <=> 3-Phosphonooxypyruvate. 3-Phospho-D-glycerate + NAD+ <=> 3-Phosphonooxypyruvate + NADH + H+ (R01513, EC 1.1.1.95). Catalysed by D-3-phosphoglycerate dehydrogenase / 2-oxoglutarate reductase: serA (MLBr01692).
(2) 3-Phosphonooxypyruvate <=> O-Phospho-L-serine. O-Phospho-L-serine + 2-Oxoglutarate <=> 3-Phosphonooxypyruvate + L-Glutamate (R04173, EC 2.6.1.52). Catalysed by phosphoserine aminotransferase: serC (MLBr02136).
(3) O-Phospho-L-serine <=> L-Serine. O-Phospho-L-serine + H2O <=> L-Serine + Orthophosphate (R00582, EC 3.1.3.3). Catalysed by phosphoserine phosphatase: MLBr01727.

[Reaction sequence 31]
(1) L-Glutamate <=> L-Glutamyl 5-phosphate. ATP + L-Glutamate <=> ADP + L-Glutamyl 5-phosphate (R00239, EC 2.7.2.11). Catalysed by glutamate 5-kinase: proB (MLBr01464).
(2) L-Glutamyl 5-phosphate <=> L-Glutamate 5-semialdehyde. L-Glutamate 5-semialdehyde + Orthophosphate + NADP+ <=> L-Glutamyl 5-phosphate + NADPH + H+ (R03313, EC 1.2.1.41). Catalysed by glutamate-5-semialdehyde dehydrogenase: proA (MLBr01458).
(3) L-Glutamate 5-semialdehyde <=> (S)-1-Pyrroline-5-carboxylate. L-Glutamate 5-semialdehyde <=> (S)-1-Pyrroline-5-carboxylate + H2O (R03314). Non-enzymatic.
(4) (S)-1-Pyrroline-5-carboxylate <=> L-Proline. L-Proline + NADP+ <=> (S)-1-Pyrroline-5-carboxylate + NADPH + H+ (R01251, EC 1.5.1.2). Catalysed by pyrroline-5-carboxylate reductase: proC (MLBr02430).

[Reaction sequence 32]
(1) Propanoyl-CoA <=> (S)-Methylmalonyl-CoA. ATP + Propanoyl-CoA + HCO3- <=> ADP + Orthophosphate + (S)-Methylmalonyl-CoA (R01859, EC 6.4.1.3). Catalysed by acetyl-CoA/propionyl-CoA/long-chain acyl-CoA carboxylase, biotin carboxylase, biotin carboxyl carrier protein: bccA; acetyl-CoA/propionyl-CoA carboxylase carboxyl transferase subunit: MLBr01657; propionyl-CoA/long-chain acyl-CoA carboxylase carboxyl transferase subunit: accD5; acyl-CoA carboxylase epsilon subunit: MLBr00730.
(2) (S)-Methylmalonyl-CoA <=> (R)-Methylmalonyl-CoA. (R)-Methylmalonyl-CoA <=> (S)-Methylmalonyl-CoA (R02765, EC 5.1.99.1). Catalysed by methylmalonyl-CoA/ethylmalonyl-CoA epimerase: MLBr01157.
(3) (R)-Methylmalonyl-CoA <=> Succinyl-CoA (R00833, EC 5.4.99.2). Catalysed by methylmalonyl-CoA mutase: mutB (MLBr01799), mutA (MLBr01800).

[Reaction sequence 33]
(1) Phosphatidate <=> CDP-diacylglycerol. CTP + Phosphatidate <=> Diphosphate + CDP-diacylglycerol (R01799, EC 2.7.7.41). Catalysed by phosphatidate cytidylyltransferase: MLBr01589.
(2) CDP-diacylglycerol <=> Phosphatidylserine. CDP-diacylglycerol + L-Serine <=> CMP + Phosphatidylserine (R01800, EC 2.7.8.8). Catalysed by CDP-diacylglycerol---serine O-phosphatidyltransferase: pssA (MLBr00310).
(3) Phosphatidylserine <=> Phosphatidylethanolamine. Phosphatidylserine <=> Phosphatidylethanolamine + CO2 (R02055, EC 4.1.1.65). Catalysed by phosphatidylserine decarboxylase: MLBr00311.

[Reaction sequence 34]
(1) Carbamoyl phosphate + L-Ornithine <=> L-Citrulline. Carbamoyl phosphate + L-Ornithine <=> Orthophosphate + L-Citrulline (R01398, EC 2.1.3.3). Catalysed by ornithine carbamoyltransferase: argF (MLBr01410).
(2) L-Citrulline + L-Aspartate <=> N-(L-Arginino)succinate. ATP + L-Citrulline + L-Aspartate <=> AMP + Diphosphate + N-(L-Arginino)succinate (R01954, EC 6.3.4.5). Catalysed by argininosuccinate synthase: argG (MLBr01412).
(3) N-(L-Arginino)succinate <=> L-Arginine + Fumarate. N-(L-Arginino)succinate <=> Fumarate + L-Arginine (R01086, EC 4.3.2.1). Catalysed by argininosuccinate lyase: argH (MLBr01413).

[Reaction sequence 35]
(1) D-Fructose 6-phosphate <=> D-Mannose 6-phosphate. D-Mannose 6-phosphate <=> D-Fructose 6-phosphate (R00772, EC 5.3.1.8). Catalysed by mannose-6-phosphate isomerase: manA (MLBr00765).
(2) D-Mannose 6-phosphate <=> D-Mannose 1-phosphate (R01818, EC 5.4.2.8). Catalysed by phosphomannomutase: pmmB (MLBr00706), pmmA (MLBr00763).
(3) D-Mannose 1-phosphate <=> GDP-mannose. GTP + D-Mannose 1-phosphate <=> Diphosphate + GDP-mannose (R00885, EC 2.7.7.13). Catalysed by mannose-1-phosphate guanylyltransferase: rmlA2 (MLBr00753).

[Reaction sequence 36]
(1) L-Serine <=> O-Acetyl-L-serine. L-Serine + Acetyl-CoA <=> O-Acetyl-L-serine + CoA (R00586, EC 2.3.1.30). Catalysed by serine O-acetyltransferase: cysE (MLBr00838).
(2) O-Acetyl-L-serine + Hydrogen sulfide <=> L-Cysteine. O-Acetyl-L-serine + Hydrogen sulfide <=> L-Cysteine + Acetate (R00897, EC 2.5.1.47). Catalysed by cysteine synthase: cysK (MLBr00839).

[Reaction sequence 37]
(1) UDP-glucose <=> UDP-alpha-D-galactose (R00291, EC 5.1.3.2). Catalysed by UDP-glucose 4-epimerase: rmlB2 (MLBr00204), MLBr02428.

The pathway described above: Metabolic pathways - Mycobacterium leprae Br4923
KEGG pathway mlb01100
